Anaplerotic Reactions in Oscillatoria nigro viridis PCC 7112
Subsystem of EMBL GEMs Oscillatoria nigro viridis PCC 7112, a genome-scale metabolic model of Oscillatoria nigro viridis PCC 7112. It holds 4 reactions and 4 genes.
The model file names no subsystems; reactions are grouped by the subsystem or pathway that their identifiers have in BiGG, VMH, KEGG or MetaCyc, so a group may be only a fragment of its pathway.

reaction | equation | compartment | EC | gene rule | PMID
ME2: Malic enzyme (NADP) | L-Malate + Nicotinamide adenine dinucleotide phosphate -> CO2 + Nicotinamide adenine dinucleotide phosphate - reduced + Pyruvate | cytosol | 1.1.1.40 | WP_015176956.1 | -
PPA: Inorganic diphosphatase | H2O + Diphosphate -> H+ + 2 Phosphate | cytosol | 3.6.1.1 | WP_015174289.1 or WP_015175891.1 | -
PPA2: Inorganic triphosphatase | H2O + Inorganic triphosphate -> H+ + Phosphate + Diphosphate | cytosol | 3.6.1.25 | WP_015175891.1 | -
PPC: Phosphoenolpyruvate carboxylase | CO2 + H2O + Phosphoenolpyruvate -> H+ + Oxaloacetate + Phosphate | cytosol | 4.1.1.31 | WP_015174284.1 | -

Genes: WP_015176956.1, WP_015174289.1, WP_015175891.1, WP_015174284.1